Biosynthesis of secondary metabolites - Orbus mooreae (part 2 of 2)
KEGG pathway omo01110
Organism: Orbus mooreae (Prokaryotes > Bacteria > other Gammaproteobacteria > Orbus)
Projected from a reference pathway through KEGG orthologs, so not all of it need apply to this organism.

Further reactions
  Citrate <=> cis-Aconitate. Citrate <=> cis-Aconitate + H2O (R01325, EC 4.2.1.3). Catalysed by aconitate hydratase A / 2-methylisocitrate dehydratase: RHO11_00560.
  cis-Aconitate <=> Isocitrate. Isocitrate <=> cis-Aconitate + H2O (R01900, EC 4.2.1.3). Catalysed by aconitate hydratase A / 2-methylisocitrate dehydratase: RHO11_00560.
  2-Dehydropantoate <=> (R)-Pantoate. (R)-Pantoate + NADP+ <=> 2-Dehydropantoate + NADPH + H+ (R02472, EC 1.1.1.169). Catalysed by 2-dehydropantoate 2-reductase: RHO11_10215.
  Prephenate <=> L-Arogenate. Oxaloacetate + L-Arogenate <=> L-Aspartate + Prephenate (R01731, EC 2.6.1.57). Catalysed by aromatic-amino-acid transaminase: RHO11_12985.
  L-Arogenate <=> L-Phenylalanine. L-Arogenate <=> L-Phenylalanine + H2O + CO2 (R00691, EC 4.2.1.51, 4.2.1.91). Catalysed by cyclohexadienyl dehydratase: RHO11_01230; chorismate mutase / prephenate dehydratase: pheA.
  L-Lysine <=> Cadaverine. L-Lysine <=> Cadaverine + CO2 (R00462, EC 4.1.1.18). Catalysed by lysine decarboxylase: RHO11_06555.
  L-Glutamate + L-Cysteine => gamma-L-Glutamyl-L-cysteine. ATP + L-Glutamate + L-Cysteine <=> ADP + Orthophosphate + gamma-L-Glutamyl-L-cysteine (R00894, EC 6.3.2.2). Catalysed by glutamate---cysteine ligase: gshA (RHO11_03605).
  trans,trans-Farnesyl diphosphate <=> di-trans,poly-cis-Undecaprenyl diphosphate. trans,trans-Farnesyl diphosphate + 8 Isopentenyl diphosphate <=> di-trans,poly-cis-Undecaprenyl diphosphate + 8 Diphosphate (R06447, EC 2.5.1.31). Catalysed by undecaprenyl diphosphate synthase: RHO11_07895.
  trans,trans-Farnesyl diphosphate <=> all-trans-Octaprenyl diphosphate. trans,trans-Farnesyl diphosphate + 5 Isopentenyl diphosphate <=> all-trans-Octaprenyl diphosphate + 5 Diphosphate (R09248, EC 2.5.1.90). Catalysed by octaprenyl-diphosphate synthase: ispB (RHO11_12440).
  Acyl-carrier protein + Malonyl-CoA <=> Malonyl-[acyl-carrier protein]. Malonyl-CoA + Acyl-carrier protein <=> CoA + Malonyl-[acyl-carrier protein] (R01626, EC 2.3.1.39). Catalysed by [acyl-carrier-protein] S-malonyltransferase: fabD (RHO11_06815).
  Acetyl-CoA <=> Malonyl-CoA. ATP + Acetyl-CoA + HCO3- <=> ADP + Orthophosphate + Malonyl-CoA (R00742, EC 6.4.1.2). Catalysed by acetyl-CoA carboxylase, biotin carboxylase subunit: accC (RHO11_08375); acetyl-CoA carboxylase carboxyl transferase subunit alpha: accA (RHO11_09315); acetyl-CoA carboxylase carboxyl transferase subunit beta: accD (RHO11_07825); acetyl-CoA carboxylase biotin carboxyl carrier protein: accB (RHO11_08380).
  Malonyl-CoA <=> Dodecanoyl-[acyl-carrier protein]. Malonyl-CoA + Acetyl-CoA <=> Dodecanoyl-[acyl-carrier protein] (R11671). Catalysed by 3-oxoacyl-[acyl-carrier protein] reductase: fabG (RHO11_06810), RHO11_10470; [acyl-carrier-protein] S-malonyltransferase: fabD.
  L-Aspartate <=> Oxaloacetate. L-Aspartate + 2-Oxoglutarate <=> Oxaloacetate + L-Glutamate (R00355, EC 2.6.1.1). Catalysed by aspartate aminotransferase: RHO11_09340.
  Phosphoenolpyruvate + Glycerone <=> Pyruvate + Glycerone phosphate (R01012, EC 2.7.1.121). Catalysed by phosphoenolpyruvate---glycerone phosphotransferase subunit DhaK: RHO11_09765, RHO11_09780, dhaK (RHO11_10650).
  Pyruvate <=> Phosphoenolpyruvate. ATP + Pyruvate <=> ADP + Phosphoenolpyruvate (R00200, EC 2.7.1.40). Catalysed by pyruvate kinase: pykF (RHO11_02200), pyk (RHO11_04070).
  Pyruvate <=> Acetyl-CoA. Pyruvate + CoA + NAD+ <=> Acetyl-CoA + CO2 + NADH + H+ (R00209, EC 1.2.1.104). Catalysed by pyruvate dehydrogenase E1 component: aceE (RHO11_00520); dihydrolipoyl dehydrogenase: lpdA.
  Pyruvate <=> Acetyl-CoA. 2 Reduced ferredoxin + Acetyl-CoA + CO2 + 2 H+ <=> 2 Oxidized ferredoxin + Pyruvate + CoA (R01196, EC 1.2.7.1). Catalysed by pyruvate-ferredoxin/flavodoxin oxidoreductase: nifJ (RHO11_03785).
  4-Coumarate <=> 4-Hydroxystyrene. 4-Coumarate <=> 4-Hydroxystyrene + CO2 (R02952, EC 4.1.1.102). Catalysed by flavin prenyltransferase: RHO11_07800.
  L-Tyrosine <=> 3-(4-Hydroxyphenyl)pyruvate. L-Tyrosine + 2-Oxoglutarate <=> 3-(4-Hydroxyphenyl)pyruvate + L-Glutamate (R00734, EC 2.6.1.1, 2.6.1.57, 2.6.1.9). Catalysed by aspartate aminotransferase: RHO11_09340; histidinol-phosphate aminotransferase: hisC; aromatic-amino-acid transaminase: RHO11_12985.
  Dimethylallyl diphosphate <=> tRNA containing 6-isopentenyladenosine. Dimethylallyl diphosphate + tRNA adenine <=> Diphosphate + tRNA containing 6-isopentenyladenosine (R01122, EC 2.5.1.75). Catalysed by tRNA dimethylallyltransferase: miaA (RHO11_11645).
  Dimethylallyl diphosphate <=> 1-Hydroxy-2-methyl-2-butenyl 4-diphosphate. Dimethylallyl diphosphate + 2 Oxidized ferredoxin + H2O <=> 1-Hydroxy-2-methyl-2-butenyl 4-diphosphate + 2 Reduced ferredoxin + 2 H+ (R08210, EC 1.17.7.4). Catalysed by 4-hydroxy-3-methylbut-2-en-1-yl diphosphate reductase: ispH.
  L-Valine <=> 3-Methyl-2-oxobutanoic acid. L-Valine + Pyruvate <=> 3-Methyl-2-oxobutanoic acid + L-Alanine (R01215, EC 2.6.1.66). Catalysed by alanine-synthesizing transaminase: RHO11_11535.
  2-Oxoglutarate <=> Succinyl-CoA. 2-Oxoglutarate + CoA + NAD+ <=> Succinyl-CoA + CO2 + NADH + H+ (R08549, EC 1.2.1.105). Catalysed by dihydrolipoyl dehydrogenase: lpdA.
  L-Glutamate <=> 2-Oxoglutarate. 2 L-Glutamate + NADP+ <=> L-Glutamine + 2-Oxoglutarate + NADPH + H+ (R00114, EC 1.4.1.13). Catalysed by glutamate synthase (NADPH) large chain: gltB (RHO11_11360); glutamate synthase (NADPH) small chain: RHO11_11365.
  L-Glutamate <=> L-Glutamyl 5-phosphate. ATP + L-Glutamate <=> ADP + L-Glutamyl 5-phosphate (R00239, EC 2.7.2.11). Catalysed by glutamate 5-kinase: proB (RHO11_01005).
  L-Glutamate <=> N-Acetyl-L-glutamate. Acetyl-CoA + L-Glutamate <=> CoA + N-Acetyl-L-glutamate (R00259, EC 2.3.1.1). Catalysed by amino-acid N-acetyltransferase: argA (RHO11_09415).
  N-Acetyl-L-glutamate <=> N-Acetyl-L-glutamate 5-phosphate. ATP + N-Acetyl-L-glutamate <=> ADP + N-Acetyl-L-glutamate 5-phosphate (R02649, EC 2.7.2.8). Catalysed by acetylglutamate kinase: argB (RHO11_12625).
  L-Glutamate + L-Aspartate 4-semialdehyde <=> 2-Oxoglutarate + L-2,4-Diaminobutanoate (R06977, EC 2.6.1.76). Catalysed by diaminobutyrate-2-oxoglutarate transaminase: RHO11_05165.
  Links L-2,4-Diaminobutanoate and 1,3-Diaminopropane. L-2,4-Diaminobutanoate <=> 1,3-Diaminopropane + CO2 (R07650, EC 4.1.1.86). Catalysed by L-2,4-diaminobutyrate decarboxylase: RHO11_05160.
  Uroporphyrinogen I <=> Coproporphyrinogen I. Uroporphyrinogen I <=> Coproporphyrinogen I + 4 CO2 (R04972, EC 4.1.1.37). Catalysed by uroporphyrinogen decarboxylase: hemE.
  3-Phospho-D-glycerate <=> 3-Phospho-D-glyceroyl phosphate. ATP + 3-Phospho-D-glycerate <=> ADP + 3-Phospho-D-glyceroyl phosphate (R01512, EC 2.7.2.3). Catalysed by phosphoglycerate kinase: pgk (RHO11_08455).
  3-Phospho-D-glycerate <=> 3-Phosphonooxypyruvate. 3-Phospho-D-glycerate + NAD+ <=> 3-Phosphonooxypyruvate + NADH + H+ (R01513, EC 1.1.1.95). Catalysed by D-3-phosphoglycerate dehydrogenase / 2-oxoglutarate reductase: serA (RHO11_09055).
  L-Serine <=> Pyruvate. L-Serine <=> Pyruvate + Ammonia (R00220, EC 4.3.1.17, 4.3.1.19). Catalysed by L-serine dehydratase: RHO11_09300; threonine dehydratase: ilvA (RHO11_11910).
  L-Serine <=> O-Phospho-L-serine. O-Phospho-L-serine + H2O <=> L-Serine + Orthophosphate (R00582, EC 3.1.3.3). Catalysed by phosphoserine phosphatase: serB (RHO11_12470).
  O-Phospho-L-serine <=> 3-Phosphonooxypyruvate. O-Phospho-L-serine + 2-Oxoglutarate <=> 3-Phosphonooxypyruvate + L-Glutamate (R04173, EC 2.6.1.52). Catalysed by phosphoserine aminotransferase: serC (RHO11_04200).
  L-Cystathionine <=> L-Homocysteine. L-Cystathionine + H2O <=> L-Homocysteine + Ammonia + Pyruvate (R01286, EC 4.4.1.13). Catalysed by cysteine-S-conjugate beta-lyase: metC (RHO11_08855); cysteine-S-conjugate beta-lyase: RHO11_09615.
  2-(2'-Methylthio)ethylmalic acid <=> 3-(2'-Methylthio)ethylmalic acid (R08620, EC 4.2.1.170). Catalysed by 3-isopropylmalate/(R)-2-methylmalate dehydratase large subunit: leuC.
  2-Oxo-5-methylthiopentanoic acid <=> Homomethionine. 2-Oxo-5-methylthiopentanoic acid + L-Amino acid <=> Homomethionine + 2-Oxo acid (R08622, EC 2.6.1.-). Catalysed by branched-chain amino acid aminotransferase: RHO11_11900.
  L-Homocysteine <=> L-Methionine. 5-Methyltetrahydropteroyltri-L-glutamate + L-Homocysteine <=> Tetrahydropteroyltri-L-glutamate + L-Methionine (R04405, EC 2.1.1.14). Catalysed by 5-methyltetrahydropteroyltriglutamate--homocysteine methyltransferase: metE (RHO11_09125).
  L-Homocysteine <=> L-Methionine. S-Methyl-L-methionine + L-Homocysteine <=> 2 L-Methionine (R11063, EC 2.1.1.10). Catalysed by homocysteine S-methyltransferase: mmuM (RHO11_03860).
  D-Glycerate <=> 2-Phospho-D-glycerate. D-Glycerate + ATP <=> 2-Phospho-D-glycerate + ADP (R08572, EC 2.7.1.165). Catalysed by glycerate 2-kinase: RHO11_08050.
  2-Phospho-D-glycerate <=> Phosphoenolpyruvate. 2-Phospho-D-glycerate <=> Phosphoenolpyruvate + H2O (R00658, EC 4.2.1.11). Catalysed by enolase 1/2/3: eno (RHO11_05105).
  2-Phospho-D-glycerate <=> 3-Phospho-D-glycerate (R01518, EC 5.4.2.11, 5.4.2.12). Catalysed by 2,3-bisphosphoglycerate-dependent phosphoglycerate mutase: gpmA (RHO11_03465); 2,3-bisphosphoglycerate-independent phosphoglycerate mutase: gpmM (RHO11_10885); 2,3-bisphosphoglycerate-independent phosphoglycerate mutase: apgM (RHO11_13885).
  Ammonia <=> Carbamoyl phosphate. ATP + Ammonia + HCO3- <=> ADP + Carbamoyl phosphate + H2O (R00150, EC 2.7.2.2). Catalysed by carbamate kinase: RHO11_01335.
  Ammonia <=> L-Glutamine. L-Glutamine + H2O <=> L-Glutamate + Ammonia (R00256, EC 6.3.5.5). Catalysed by carbamoyl-phosphate synthase large subunit: RHO11_03045, carB; carbamoyl-phosphate synthase small subunit: carA.
  L-Proline <=> (S)-1-Pyrroline-5-carboxylate. L-Proline + NAD+ <=> (S)-1-Pyrroline-5-carboxylate + NADH + H+ (R01248, EC 1.5.1.2). Catalysed by pyrroline-5-carboxylate reductase: proC (RHO11_01260), proC (RHO11_08130).
  L-Proline <=> (S)-1-Pyrroline-5-carboxylate. L-Proline + NADP+ <=> (S)-1-Pyrroline-5-carboxylate + NADPH + H+ (R01251, EC 1.5.1.2). Catalysed by pyrroline-5-carboxylate reductase: proC.
  Links Glycerol and Glycerone. Glycerol + NAD+ <=> Glycerone + NADH + H+ (R01034, EC 1.1.1.6). Catalysed by glycerol dehydrogenase: RHO11_10655, RHO11_13745.
  CDP-diacylglycerol <=> Phosphatidylserine. CDP-diacylglycerol + L-Serine <=> CMP + Phosphatidylserine (R01800, EC 2.7.8.8). Catalysed by CDP-diacylglycerol---serine O-phosphatidyltransferase: pssA (RHO11_04155).
  Phosphatidylserine <=> Phosphatidylethanolamine. Phosphatidylserine <=> Phosphatidylethanolamine + CO2 (R02055, EC 4.1.1.65). Catalysed by phosphatidylserine decarboxylase: asd (RHO11_00355).
  Phosphatidate <=> CDP-diacylglycerol. CTP + Phosphatidate <=> Diphosphate + CDP-diacylglycerol (R01799, EC 2.7.7.41). Catalysed by phosphatidate cytidylyltransferase: RHO11_07105, RHO11_07890.
  Phosphatidate <=> 1-Acyl-sn-glycerol 3-phosphate. Phosphatidate + CoA <=> 1-Acyl-sn-glycerol 3-phosphate + Acyl-CoA (R02241, EC 2.3.1.51). Catalysed by 1-acyl-sn-glycerol-3-phosphate acyltransferase: RHO11_13795.
  1,2-Diacyl-sn-glycerol <=> Phosphatidate. ATP + 1,2-Diacyl-sn-glycerol <=> ADP + Phosphatidate (R02240, EC 2.7.1.107). Catalysed by diacylglycerol kinase (ATP): RHO11_09320.
  Phosphatidylcholine <=> (9Z,12Z,15Z)-Octadecatrienoic acid. Phosphatidylcholine + H2O <=> 1-Acyl-sn-glycero-3-phosphocholine + (9Z,12Z,15Z)-Octadecatrienoic acid (R07859, EC 3.1.1.4). Catalysed by phospholipase A1/A2: RHO11_02340.
  Phosphatidylcholine <=> (9Z,12Z,15Z)-Octadecatrienoic acid. Phosphatidylcholine + H2O <=> 2-Acyl-sn-glycero-3-phosphocholine + (9Z,12Z,15Z)-Octadecatrienoic acid (R07860, EC 3.1.1.32). Catalysed by phospholipase A1/A2: RHO11_02340.
  ADP <=> ATP. ATP + NDP <=> ADP + Nucleoside triphosphate (R00331, EC 2.7.4.6). Catalysed by nucleoside-diphosphate kinase: ndk (RHO11_06625).
  L-Glutamate 5-semialdehyde <=> L-Glutamyl 5-phosphate. L-Glutamate 5-semialdehyde + Orthophosphate + NADP+ <=> L-Glutamyl 5-phosphate + NADPH + H+ (R03313, EC 1.2.1.41). Catalysed by glutamate-5-semialdehyde dehydrogenase: proA (RHO11_01015).
  N-Acetyl-L-glutamate 5-semialdehyde <=> N-Acetyl-L-glutamate 5-phosphate. N-Acetyl-L-glutamate 5-semialdehyde + Orthophosphate + NADP+ <=> N-Acetyl-L-glutamate 5-phosphate + NADPH + H+ (R03443, EC 1.2.1.38). Catalysed by N-acetyl-gamma-glutamyl-phosphate reductase: argC (RHO11_12620).
  sn-Glycerol 3-phosphate <=> Glycerone phosphate. sn-Glycerol 3-phosphate + NAD+ <=> Glycerone phosphate + NADH + H+ (R00842, EC 1.1.1.94). Catalysed by glycerol-3-phosphate dehydrogenase (NAD(P)+): gpsA (RHO11_08340).
  sn-Glycerol 3-phosphate <=> Glycerone phosphate. sn-Glycerol 3-phosphate + NADP+ <=> Glycerone phosphate + NADPH + H+ (R00844, EC 1.1.1.94). Catalysed by glycerol-3-phosphate dehydrogenase (NAD(P)+): gpsA.
  sn-Glycerol 3-phosphate <=> 1-Acyl-sn-glycerol 3-phosphate. sn-Glycerol 3-phosphate + Acyl-CoA <=> 1-Acyl-sn-glycerol 3-phosphate + CoA (R00851, EC 2.3.1.15). Catalysed by glycerol-3-phosphate O-acyltransferase: plsB (RHO11_10860).
  sn-Glycerol 3-phosphate <=> 1-Acyl-sn-glycerol 3-phosphate. Acyl phosphate + sn-Glycerol 3-phosphate <=> 1-Acyl-sn-glycerol 3-phosphate + Orthophosphate (R12241, EC 2.3.1.275). Catalysed by acyl phosphate:glycerol-3-phosphate acyltransferase: plsY (RHO11_12895).
  D-Ribulose 5-phosphate <=> D-Xylulose 5-phosphate (R01529, EC 5.1.3.1). Catalysed by ribulose-phosphate 3-epimerase: rpe (RHO11_08015), RHO11_09155, RHO11_10565.
  2-Polyprenyl-6-methoxy-1,4-benzoquinone <=> 2-Polyprenyl-3-methyl-6-methoxy-1,4-benzoquinone. 2-Polyprenyl-6-methoxy-1,4-benzoquinone + S-Adenosyl-L-methionine <=> 2-Polyprenyl-3-methyl-6-methoxy-1,4-benzoquinone + S-Adenosyl-L-homocysteine (R08774). Catalysed by demethylmenaquinone methyltransferase / 2-methoxy-6-polyprenyl-1,4-benzoquinol methylase: ubiE.
  D-Fructose 6-phosphate <=> D-Fructose 1,6-bisphosphate. ATP + D-Fructose 6-phosphate <=> ADP + D-Fructose 1,6-bisphosphate (R00756, EC 2.7.1.11). Catalysed by 6-phosphofructokinase 1: pfkA (RHO11_08600).
  D-Fructose 1,6-bisphosphate <=> Glycerone phosphate + D-Glyceraldehyde 3-phosphate (R01068, EC 4.1.2.13). Catalysed by fructose-bisphosphate aldolase, class II: fbaA (RHO11_08460).
  D-Glyceraldehyde 3-phosphate <=> Glycerone phosphate (R01015, EC 5.3.1.1). Catalysed by triosephosphate isomerase (TIM): tpiA (RHO11_00485).
  D-Glyceraldehyde 3-phosphate <=> 3-Phospho-D-glyceroyl phosphate. D-Glyceraldehyde 3-phosphate + Orthophosphate + NAD+ <=> 3-Phospho-D-glyceroyl phosphate + NADH + H+ (R01061, EC 1.2.1.12). Catalysed by glyceraldehyde 3-phosphate dehydrogenase (phosphorylating): gapA (RHO11_00675).
  D-Glyceraldehyde 3-phosphate + D-Fructose 6-phosphate <=> D-Erythrose 4-phosphate + D-Xylulose 5-phosphate. D-Fructose 6-phosphate + D-Glyceraldehyde 3-phosphate <=> D-Erythrose 4-phosphate + D-Xylulose 5-phosphate (R01067, EC 2.2.1.1). Catalysed by transketolase: tkt (RHO11_00170), RHO11_11820, RHO11_11825.
  D-Glyceraldehyde 3-phosphate + Sedoheptulose 7-phosphate <=> D-Xylulose 5-phosphate + D-Ribose 5-phosphate. Sedoheptulose 7-phosphate + D-Glyceraldehyde 3-phosphate <=> D-Ribose 5-phosphate + D-Xylulose 5-phosphate (R01641, EC 2.2.1.1). Catalysed by transketolase: tkt, RHO11_11820, RHO11_11825.
  D-Ribose 5-phosphate <=> 5-Phospho-alpha-D-ribose 1-diphosphate. ATP + D-Ribose 5-phosphate <=> AMP + 5-Phospho-alpha-D-ribose 1-diphosphate (R01049, EC 2.7.6.1). Catalysed by ribose-phosphate pyrophosphokinase: RHO11_13785.
  D-Ribose 5-phosphate <=> D-Ribulose 5-phosphate (R01056, EC 5.3.1.6). Catalysed by ribose 5-phosphate isomerase A: rpiA (RHO11_09060); ribose 5-phosphate isomerase B: rpiB (RHO11_00180), RHO11_03455, RHO11_10820.
  D-Glyceraldehyde 3-phosphate + Sedoheptulose 7-phosphate <=> D-Erythrose 4-phosphate + D-Fructose 6-phosphate. Sedoheptulose 7-phosphate + D-Glyceraldehyde 3-phosphate <=> D-Erythrose 4-phosphate + D-Fructose 6-phosphate (R08575, EC 2.2.1.2). Catalysed by transaldolase: tal (RHO11_00175).
  D-Fructose 6-phosphate <=> D-Fructose 1,6-bisphosphate. D-Fructose 1,6-bisphosphate + H2O <=> D-Fructose 6-phosphate + Orthophosphate (R00762, EC 3.1.3.11). Catalysed by fructose-1,6-bisphosphatase I: fbp (RHO11_03990).
  L-2-Aminoadipate <=> 2-Oxoadipate. L-2-Aminoadipate + 2-Oxoglutarate <=> 2-Oxoadipate + L-Glutamate (R01939, EC 2.6.1.39). Catalysed by 2-aminoadipate transaminase: RHO11_06280.
  2-Oxoadipate <=> Glutaryl-CoA. 2-Oxoadipate + CoA + NAD+ <=> Glutaryl-CoA + CO2 + NADH + H+ (R01933, EC 1.2.1.-). Catalysed by dihydrolipoyl dehydrogenase: lpdA.
  Indole <=> L-Tryptophan. L-Serine + Indole <=> L-Tryptophan + H2O (R00674, EC 4.2.1.20). Catalysed by tryptophan synthase alpha chain: trpA; tryptophan synthase beta chain: trpB.
  Shikimate <=> 3-Dehydroshikimate. Shikimate + PQQ <=> 3-Dehydroshikimate + PQQH2 (R02415, EC 1.1.5.8). Catalysed by quinate dehydrogenase (quinone): RHO11_12605.
  Prephenate <=> 3-(4-Hydroxyphenyl)pyruvate. Prephenate + NAD+ <=> 3-(4-Hydroxyphenyl)pyruvate + CO2 + NADH + H+ (R01728, EC 1.3.1.12). Catalysed by chorismate mutase / prephenate dehydrogenase: tyrA.
  Isocitrate <=> Oxalosuccinate. Isocitrate + NADP+ <=> Oxalosuccinate + NADPH + H+ (R01899, EC 1.1.1.42). Catalysed by isocitrate dehydrogenase: icd (RHO11_00565).
  Oxalosuccinate <=> 2-Oxoglutarate. Oxalosuccinate <=> 2-Oxoglutarate + CO2 (R00268, EC 1.1.1.42). Catalysed by isocitrate dehydrogenase: icd.
  (S)-Malate <=> Fumarate. (S)-Malate <=> Fumarate + H2O (R01082, EC 4.2.1.2). Catalysed by fumarate hydratase, class I: RHO11_00060.
  D-Glucose 1-phosphate <=> alpha-D-Glucose 6-phosphate (R00959, EC 5.4.2.2). Catalysed by phosphoglucomutase: pgm (RHO11_06345).
  alpha-D-Glucose 6-phosphate <=> beta-D-Glucose 6-phosphate (R02739, EC 5.1.3.15, 5.3.1.9). Catalysed by glucose-6-phosphate 1-epimerase: RHO11_05970; glucose-6-phosphate isomerase: pgi (RHO11_09575).
  beta-D-Glucose 6-phosphate <=> D-Glucono-1,5-lactone 6-phosphate. beta-D-Glucose 6-phosphate + NADP+ <=> D-Glucono-1,5-lactone 6-phosphate + NADPH + H+ (R02736, EC 1.1.1.363, 1.1.1.49). Catalysed by glucose-6-phosphate 1-dehydrogenase: zwf (RHO11_06115).
  D-Glucono-1,5-lactone 6-phosphate <=> 6-Phospho-D-gluconate. D-Glucono-1,5-lactone 6-phosphate + H2O <=> 6-Phospho-D-gluconate (R02035, EC 3.1.1.31). Catalysed by 6-phosphogluconolactonase: pgl (RHO11_06120).
  6-Phospho-D-gluconate <=> D-Ribulose 5-phosphate. 6-Phospho-D-gluconate + NADP+ <=> D-Ribulose 5-phosphate + CO2 + NADPH + H+ (R01528, EC 1.1.1.44). Catalysed by 6-phosphogluconate dehydrogenase: gndA (RHO11_03560).
  6-Phospho-D-gluconate <=> D-Ribulose 5-phosphate. 6-Phospho-D-gluconate + NAD+ <=> D-Ribulose 5-phosphate + CO2 + NADH + H+ (R10221, EC 1.1.1.343). Catalysed by 6-phosphogluconate dehydrogenase: gndA.
  beta-D-Glucose 6-phosphate <=> D-Glucono-1,5-lactone 6-phosphate. beta-D-Glucose 6-phosphate + NAD+ <=> D-Glucono-1,5-lactone 6-phosphate + NADH + H+ (R10907, EC 1.1.1.363). Catalysed by glucose-6-phosphate 1-dehydrogenase: zwf.
  alpha-D-Glucose 6-phosphate <=> beta-D-Fructose 6-phosphate (R02740, EC 5.3.1.9). Catalysed by glucose-6-phosphate isomerase: pgi.
  alpha-D-Glucose 6-phosphate <=> D-Fructose 6-phosphate (R13199, EC 5.3.1.9). Catalysed by glucose-6-phosphate isomerase: pgi.
  D-Glucose 1-phosphate <=> D-Glucose 6-phosphate (R08639, EC 5.4.2.2). Catalysed by phosphoglucomutase: pgm.
  D-Glucose 6-phosphate <=> D-Glucose. ATP + D-Glucose <=> ADP + D-Glucose 6-phosphate (R00299, EC 2.7.1.2). Catalysed by glucokinase: RHO11_02975.
  D-Gluconic acid <=> 6-Phospho-D-gluconate. ATP + D-Gluconic acid <=> ADP + 6-Phospho-D-gluconate (R01737, EC 2.7.1.12). Catalysed by gluconokinase: RHO11_08870.
  D-Glucose 6-phosphate <=> D-Fructose 6-phosphate (R00771, EC 5.3.1.9). Catalysed by glucose-6-phosphate isomerase: pgi.
  1D-myo-Inositol 3-phosphate <=> myo-Inositol. 1D-myo-Inositol 3-phosphate + H2O <=> myo-Inositol + Orthophosphate (R01187, EC 3.1.3.25). Catalysed by myo-inositol-1(or 4)-monophosphatase: suhB (RHO11_13010).
  L-Homoserine <=> O-Succinyl-L-homoserine. Succinyl-CoA + L-Homoserine <=> CoA + O-Succinyl-L-homoserine (R01777, EC 2.3.1.46). Catalysed by homoserine O-acetyltransferase/O-succinyltransferase: RHO11_07155; homoserine O-succinyltransferase/O-acetyltransferase: metA (RHO11_08325).
  O-Succinyl-L-homoserine <=> Succinate + L-Cystathionine. O-Succinyl-L-homoserine + L-Cysteine <=> L-Cystathionine + Succinate (R03260, EC 2.5.1.48). Catalysed by cystathionine gamma-synthase: metB (RHO11_07765).
  Succinate <=> Succinyl-CoA. ATP + Succinate + CoA <=> ADP + Orthophosphate + Succinyl-CoA (R00405, EC 6.2.1.5). Catalysed by succinyl-CoA synthetase alpha subunit: sucD (RHO11_12870); succinyl-CoA synthetase beta subunit: sucC (RHO11_12865).
  Succinate <=> Fumarate. Quinone + Succinate <=> Hydroquinone + Fumarate (R02164, EC 1.3.5.1). Catalysed by succinate dehydrogenase flavoprotein subunit: frdA (RHO11_05550); succinate dehydrogenase iron-sulfur subunit: RHO11_05545; succinate dehydrogenase subunit C: RHO11_05540; succinate dehydrogenase subunit D: frdD (RHO11_05535).
  L-Threonine <=> Glycine. L-Threonine <=> Glycine + Acetaldehyde (R00751, EC 4.1.2.48). Catalysed by threonine aldolase: RHO11_03650.
  L-Threonine <=> 2-Oxobutanoate. L-Threonine <=> 2-Oxobutanoate + Ammonia (R00996, EC 4.3.1.19). Catalysed by threonine dehydratase: ilvA.
  Fe-coproporphyrin III <=> Coproporphyrin III. Fe-coproporphyrin III + 2 H+ <=> Coproporphyrin III + Fe2+ (R11329, EC 4.99.1.9). Catalysed by protoporphyrin/coproporphyrin ferrochelatase: hemH.
  Aminofructose 6-phosphate <=> Iminoerythrose 4-phosphate. Aminofructose 6-phosphate + D-Ribose 5-phosphate <=> Iminoerythrose 4-phosphate + Sedoheptulose 7-phosphate (R06590, EC 2.2.1.1). Catalysed by transketolase: tkt, RHO11_11820, RHO11_11825.
  AMP <=> ADP. ATP + AMP <=> 2 ADP (R00127, EC 2.7.4.3). Catalysed by adenylate kinase: adk (RHO11_08770).
  IMP <=> 1-(5'-Phosphoribosyl)-5-formamido-4-imidazolecarboxamide. IMP + H2O <=> 1-(5'-Phosphoribosyl)-5-formamido-4-imidazolecarboxamide (R01127, EC 3.5.4.10). Catalysed by phosphoribosylaminoimidazolecarboxamide formyltransferase / IMP cyclohydrolase: purH (RHO11_08080).
  IMP <=> Xanthosine 5'-phosphate. IMP + NAD+ + H2O <=> Xanthosine 5'-phosphate + NADH + H+ (R01130, EC 1.1.1.205). Catalysed by IMP dehydrogenase: guaB (RHO11_06125).
  Xanthosine 5'-phosphate <=> Xanthine. Xanthosine 5'-phosphate + Diphosphate <=> Xanthine + 5-Phospho-alpha-D-ribose 1-diphosphate (R02142, EC 2.4.2.22, 2.4.2.8). Catalysed by hypoxanthine phosphoribosyltransferase: hpt (RHO11_06075); xanthine phosphoribosyltransferase: gpt (RHO11_00995).
  Xanthosine 5'-phosphate <=> Xanthosine. Xanthosine 5'-phosphate + H2O <=> Xanthosine + Orthophosphate (R02719, EC 3.1.3.5). Catalysed by 5'/3'-nucleotidase: surE (RHO11_03140).
  Xanthosine <=> Xanthine. Xanthosine + Orthophosphate <=> Xanthine + alpha-D-Ribose 1-phosphate (R02297, EC 2.4.2.1). Catalysed by purine-nucleoside phosphorylase: RHO11_05935; purine-nucleoside phosphorylase: deoD (RHO11_12125); purine/pyrimidine-nucleoside phosphorylase: ppnP (RHO11_11210).
  L-Asparagine <=> L-Aspartate. ATP + L-Aspartate + Ammonia <=> AMP + Diphosphate + L-Asparagine (R00483, EC 6.3.1.1). Catalysed by aspartate--ammonia ligase: asnA (RHO11_04235).
  Sulfate <=> Adenylyl sulfate. ATP + Sulfate <=> Diphosphate + Adenylyl sulfate (R00529, EC 2.7.7.4). Catalysed by sulfate adenylyltransferase: sat (RHO11_00320).
  L-Asparagine <=> L-Aspartate. ATP + L-Aspartate + L-Glutamine + H2O <=> AMP + Diphosphate + L-Asparagine + L-Glutamate (R00578, EC 6.3.5.4). Catalysed by asparagine synthase (glutamine-hydrolysing): asnB (RHO11_08615).
  N-Acetylornithine <=> L-Ornithine. N-Acetylornithine + H2O <=> Acetate + L-Ornithine (R00669, EC 3.5.1.16). Catalysed by acetylornithine deacetylase: argE (RHO11_04985).
  (S)-Lactate <=> Pyruvate. (S)-Lactate + NAD+ <=> Pyruvate + NADH + H+ (R00703, EC 1.1.1.27). Catalysed by L-lactate dehydrogenase: RHO11_00420.
  Ethanol <=> Acetaldehyde. Ethanol + NAD+ <=> Acetaldehyde + NADH + H+ (R00754, EC 1.1.1.1). Catalysed by acetaldehyde dehydrogenase / alcohol dehydrogenase: adhE (RHO11_11065); alcohol dehydrogenase, propanol-preferring: adhP (RHO11_07005).
  5-Phosphoribosylamine <=> 5-Phospho-alpha-D-ribose 1-diphosphate. 5-Phosphoribosylamine + Diphosphate + L-Glutamate <=> L-Glutamine + 5-Phospho-alpha-D-ribose 1-diphosphate + H2O (R01072, EC 2.4.2.14). Catalysed by amidophosphoribosyltransferase: purF (RHO11_07805).
  L-Leucine <=> 4-Methyl-2-oxopentanoate. L-Leucine + 2-Oxoglutarate <=> 4-Methyl-2-oxopentanoate + L-Glutamate (R01090, EC 2.6.1.42). Catalysed by branched-chain amino acid aminotransferase: RHO11_11900.
  Butanoyl-CoA <=> Crotonoyl-CoA. Butanoyl-CoA + NAD+ <=> Crotonoyl-CoA + NADH + H+ (R01171, EC 1.3.1.44). Catalysed by enoyl-[acyl-carrier protein] reductase / trans-2-enoyl-CoA reductase (NAD+): RHO11_02345.
  alpha-D-Glucose <=> beta-D-Glucose (R01602, EC 5.1.3.3). Catalysed by aldose 1-epimerase: galM (RHO11_02775).
  beta-D-Glucose <=> beta-D-Glucose 6-phosphate. ATP + beta-D-Glucose <=> ADP + beta-D-Glucose 6-phosphate (R01600, EC 2.7.1.2). Catalysed by glucokinase: RHO11_02975.
  alpha-D-Glucose <=> alpha-D-Glucose 6-phosphate. ATP + alpha-D-Glucose <=> ADP + alpha-D-Glucose 6-phosphate (R01786, EC 2.7.1.2). Catalysed by glucokinase: RHO11_02975.
  N-Acetylornithine <=> N-Acetyl-L-glutamate 5-semialdehyde. N-Acetylornithine + 2-Oxoglutarate <=> N-Acetyl-L-glutamate 5-semialdehyde + L-Glutamate (R02283, EC 2.6.1.11). Catalysed by acetylornithine/N-succinyldiaminopimelate aminotransferase: RHO11_09650.
  5-Phosphoribosylamine <=> 5'-Phosphoribosylglycinamide. ATP + 5-Phosphoribosylamine + Glycine <=> ADP + Orthophosphate + 5'-Phosphoribosylglycinamide (R04144, EC 6.3.4.13). Catalysed by phosphoribosylamine---glycine ligase: purD (RHO11_08085).
  5'-Phosphoribosylglycinamide <=> 5'-Phosphoribosyl-N-formylglycinamide. 10-Formyltetrahydrofolate + 5'-Phosphoribosylglycinamide <=> Tetrahydrofolate + 5'-Phosphoribosyl-N-formylglycinamide (R04325, EC 2.1.2.2). Catalysed by phosphoribosylglycinamide formyltransferase 1: purN (RHO11_06615).
  5'-Phosphoribosyl-N-formylglycinamide <=> 2-(Formamido)-N1-(5'-phosphoribosyl)acetamidine. ATP + 5'-Phosphoribosyl-N-formylglycinamide + L-Glutamine + H2O <=> ADP + Orthophosphate + 2-(Formamido)-N1-(5'-phosphoribosyl)acetamidine + L-Glutamate (R04463, EC 6.3.5.3). Catalysed by phosphoribosylformylglycinamidine synthase: purL (RHO11_07340).
  2-(Formamido)-N1-(5'-phosphoribosyl)acetamidine <=> Aminoimidazole ribotide. ATP + 2-(Formamido)-N1-(5'-phosphoribosyl)acetamidine <=> ADP + Orthophosphate + Aminoimidazole ribotide (R04208, EC 6.3.3.1). Catalysed by phosphoribosylformylglycinamidine cyclo-ligase: purM (RHO11_06610).
  Aminoimidazole ribotide <=> 5-Carboxyamino-1-(5-phospho-D-ribosyl)imidazole. ATP + Aminoimidazole ribotide + HCO3- <=> ADP + Orthophosphate + 5-Carboxyamino-1-(5-phospho-D-ribosyl)imidazole (R07404, EC 6.3.4.18). Catalysed by 5-(carboxyamino)imidazole ribonucleotide synthase: purK (RHO11_12185).
  5-Carboxyamino-1-(5-phospho-D-ribosyl)imidazole <=> 1-(5-Phospho-D-ribosyl)-5-amino-4-imidazolecarboxylate (R07405, EC 5.4.99.18). Catalysed by 5-(carboxyamino)imidazole ribonucleotide mutase: purE (RHO11_12180).
  1-(5-Phospho-D-ribosyl)-5-amino-4-imidazolecarboxylate <=> 1-(5'-Phosphoribosyl)-5-amino-4-(N-succinocarboxamide)-imidazole. ATP + 1-(5-Phospho-D-ribosyl)-5-amino-4-imidazolecarboxylate + L-Aspartate <=> ADP + Orthophosphate + 1-(5'-Phosphoribosyl)-5-amino-4-(N-succinocarboxamide)-imidazole (R04591, EC 6.3.2.6). Catalysed by phosphoribosylaminoimidazole-succinocarboxamide synthase: RHO11_04020.
  1-(5'-Phosphoribosyl)-5-amino-4-(N-succinocarboxamide)-imidazole <=> 1-(5'-Phosphoribosyl)-5-amino-4-imidazolecarboxamide. 1-(5'-Phosphoribosyl)-5-amino-4-(N-succinocarboxamide)-imidazole <=> Fumarate + 1-(5'-Phosphoribosyl)-5-amino-4-imidazolecarboxamide (R04559, EC 4.3.2.2). Catalysed by adenylosuccinate lyase: purB (RHO11_00460).
  1-(5'-Phosphoribosyl)-5-amino-4-imidazolecarboxamide <=> 1-(5'-Phosphoribosyl)-5-formamido-4-imidazolecarboxamide. 10-Formyltetrahydrofolate + 1-(5'-Phosphoribosyl)-5-amino-4-imidazolecarboxamide <=> Tetrahydrofolate + 1-(5'-Phosphoribosyl)-5-formamido-4-imidazolecarboxamide (R04560, EC 2.1.2.3). Catalysed by phosphoribosylaminoimidazolecarboxamide formyltransferase / IMP cyclohydrolase: purH.
  2-Octaprenyl-6-methoxy-1,4-benzoquinone <=> 2-Octaprenyl-3-methyl-6-methoxy-1,4-benzoquinone. 2-Octaprenyl-6-methoxy-1,4-benzoquinone + S-Adenosyl-L-methionine <=> 2-Octaprenyl-3-methyl-6-methoxy-1,4-benzoquinone + S-Adenosyl-L-homocysteine (R04990). Catalysed by demethylmenaquinone methyltransferase / 2-methoxy-6-polyprenyl-1,4-benzoquinol methylase: ubiE.
  2-Octaprenyl-3-methyl-5-hydroxy-6-methoxy-1,4-benzoquinone <=> Ubiquinone-8. 2-Octaprenyl-3-methyl-5-hydroxy-6-methoxy-1,4-benzoquinone + S-Adenosyl-L-methionine <=> Ubiquinone-8 + S-Adenosyl-L-homocysteine (R05614, EC 2.1.1.64). Catalysed by 2-polyprenyl-6-hydroxyphenyl methylase / 3-demethylubiquinone-9 3-methyltransferase: ubiG.
  UDP-glucose <=> D-Glucose 1-phosphate. UTP + D-Glucose 1-phosphate <=> Diphosphate + UDP-glucose (R00289, EC 2.7.7.9). Catalysed by UTP--glucose-1-phosphate uridylyltransferase: galU (RHO11_13000).
  D-Fructose <=> D-Fructose 6-phosphate. ATP + D-Fructose <=> ADP + D-Fructose 6-phosphate (R00760, EC 2.7.1.4). Catalysed by fructokinase: RHO11_02670, RHO11_04640.
  Sucrose <=> D-Fructose. Sucrose + H2O <=> D-Fructose + D-Glucose (R00801, EC 3.2.1.26). Catalysed by beta-fructofuranosidase: RHO11_02660, RHO11_03840.
  Enzyme N6-(dihydrolipoyl)lysine + NAD+ <=> Enzyme N6-(lipoyl)lysine + NADH + H+ (R07618, EC 1.8.1.4). Catalysed by dihydrolipoyl dehydrogenase: lpdA.
  Sinigrin-6-phosphate + H2O <=> Allyl isothiocyanate + Sulfate + D-Glucose 6-phosphate (R13792, EC 3.2.1.86). Catalysed by 6-phospho-beta-glucosidase: RHO11_04675.

Other genes on the map
  plsX (RHO11_06825): (GenBank) phosphate acyltransferase PlsX [K03621; EC 2.3.1.274]
  RHO11_04630: SCP2 domain-containing protein [K24843]

Modules complete in this genome
  Valine/isoleucine biosynthesis, pyruvate => valine / 2-oxobutanoate => isoleucine (M00019)
  Cysteine biosynthesis, serine => cysteine (M00021)
  Shikimate pathway, phosphoenolpyruvate + erythrose-4P => chorismate (M00022)
  Tryptophan biosynthesis, chorismate => tryptophan (M00023)
  Phenylalanine biosynthesis, chorismate => phenylpyruvate => phenylalanine (M00024)
  Riboflavin biosynthesis, plants and bacteria, GTP => riboflavin/FMN/FAD (M00125)
  Histidine biosynthesis, PRPP => histidine (M00026)
  Threonine biosynthesis, aspartate => homoserine => threonine (M00018)
  Heme biosynthesis, plants and bacteria, glutamate => heme (M00121)
  Leucine biosynthesis, 2-oxoisovalerate => 2-oxoisocaproate (M00432)
  Siroheme biosynthesis, glutamyl-tRNA => siroheme (M00846)
  dTDP-L-Rha biosynthesis, Glc-1P => dTDP-L-Rha (M00793)
